GCA_025147485.1 (dienerlab/2026_strain_course): UDP-alpha-D-galactose biosynthesis
Organism: an organism or community that the file does not name
3 reactions and 5 genes.

1. UDPglucose 4-epimerase (rxn00214_c0), EC 5.1.3.2
   UDP-glucose ⇌ UDP-galactose  (cytosol)
   Genes: CP102263_1_1825 or CP102263_1_2609 or CP102263_1_2772 or CP102263_1_2796 or CP102263_1_3311
   MetaNetX MNXR105057

2. UDP-N-acetyl-D-glucosamine 4-epimerase (rxn00295_c0), EC 5.1.3.2
   UDP-N-acetylglucosamine ⇌ UDP-N-acetyl-D-galactosamine  (cytosol)
   Genes: CP102263_1_1825 or CP102263_1_2609 or CP102263_1_2796
   KEGG R00418; MetaNetX MNXR105027

3. dTDPglucose 4-epimerase (rxn02138_c0), EC 5.1.3.2
   dTDPglucose ⇌ dTDP-galactose  (cytosol)
   Genes: CP102263_1_1825 or CP102263_1_2609 or CP102263_1_2772 or CP102263_1_2796 or CP102263_1_3311
   KEGG R02984; MetaNetX MNXR107867

Genes: CP102263_1_1825, CP102263_1_2609, CP102263_1_2772, CP102263_1_2796, CP102263_1_3311